# Phenylalanine metabolism - Limosilactobacillus fermentum CECT 5716
KEGG pathway lfr00360
Organism: Limosilactobacillus fermentum CECT 5716 (Prokaryotes > Bacteria > Bacilli > Limosilactobacillus)
Projected from a reference pathway through KEGG orthologs, so not all of it need apply to this organism.
Class: Metabolism > Amino acid metabolism

Reactions:
  2-Hydroxy-2,4-pentadienoate => 4-Hydroxy-2-oxopentanoate. 2-Hydroxy-2,4-pentadienoate + H2O <=> 4-Hydroxy-2-oxopentanoate (R02601, EC 4.2.1.80). Catalysed by 2-keto-4-pentenoate hydratase: LC40_0435.
  (3S)-3-Hydroxyadipyl-CoA => 3-Oxoadipyl-CoA. (3S)-3-Hydroxyadipyl-CoA + NAD+ <=> 3-Oxoadipyl-CoA + NADH + H+ (R06941, EC 1.1.1.157). Catalysed by 3-hydroxybutyryl-CoA dehydrogenase: LC40_0650.
  Phenylpyruvate <=> L-Phenylalanine. L-Phenylalanine + 2-Oxoglutarate <=> Phenylpyruvate + L-Glutamate (R00694, EC 2.6.1.9). Catalysed by histidinol-phosphate aminotransferase: LC40_0514.
  2-Phenylacetamide => Phenylacetic acid. 2-Phenylacetamide + H2O <=> Phenylacetic acid + Ammonia (R02540, EC 3.5.1.4). Catalysed by amidase: LC40_0762.
  Phenylethyl alcohol <=> Phenylacetaldehyde. Phenylethyl alcohol + NAD+ <=> Phenylacetaldehyde + NADH + H+ (R02611, EC 1.1.1.90). Catalysed by aryl-alcohol dehydrogenase: LC40_0525.
